Metabolic pathways - Empedobacter falsenii (part 3 of 6)
KEGG pathway efal01100
Organism: Empedobacter falsenii (Prokaryotes > Bacteria > Bacteroidota > Empedobacter)
Genes are placed on KEGG's reference pathway by orthology. The organism may not use every step.
Only part of this genome's gene assignments is listed here.

KDO2-lipid A biosynthesis, Raetz pathway, LpxL-LpxM type (module M00060, partly present):
Step 6: Lipid A disaccharide <=> 2,3,2'3'-Tetrakis(3-hydroxytetradecanoyl)-D-glucosaminyl-1,6-beta-D-glucosamine 1,4'-bisphosphate. ATP + Lipid A disaccharide <=> ADP + 2,3,2'3'-Tetrakis(3-hydroxytetradecanoyl)-D-glucosaminyl-1,6-beta-D-glucosamine 1,4'-bisphosphate (R04657, EC 2.7.1.130). Catalysed by tetraacyldisaccharide 4'-kinase: lpxK (FH779_10765).
Step 7: 2,3,2'3'-Tetrakis(3-hydroxytetradecanoyl)-D-glucosaminyl-1,6-beta-D-glucosamine 1,4'-bisphosphate <=> 3-Deoxy-D-manno-octulosonyl-lipid IV(A). 2,3,2'3'-Tetrakis(3-hydroxytetradecanoyl)-D-glucosaminyl-1,6-beta-D-glucosamine 1,4'-bisphosphate + CMP-3-deoxy-D-manno-octulosonate <=> 3-Deoxy-D-manno-octulosonyl-lipid IV(A) + CMP (R04658, EC 2.4.99.12). Catalysed by 3-deoxy-D-manno-octulosonic-acid transferase: FH779_13290.
Step 8: 3-Deoxy-D-manno-octulosonyl-lipid IV(A) <=> KDO2-lipid IVA. 3-Deoxy-D-manno-octulosonyl-lipid IV(A) + CMP-3-deoxy-D-manno-octulosonate <=> KDO2-lipid IVA + CMP (R05074, EC 2.4.99.13). Catalysed by 3-deoxy-D-manno-octulosonic-acid transferase: FH779_13290.
Step 9: KDO2-lipid IVA <=> Lauroyl-KDO2-lipid IV(A). Dodecanoyl-[acyl-carrier protein] + KDO2-lipid IVA <=> Lauroyl-KDO2-lipid IV(A) + Acyl-carrier protein (R05146, EC 2.3.1.241). Catalysed by Kdo2-lipid IVA lauroyltransferase/acyltransferase: FH779_01700.
Step 10: Lauroyl-KDO2-lipid IV(A) <=> KDO2-lipid A. Reaction R05075.

Glycolysis (Embden-Meyerhof pathway), glucose => pyruvate (module M00001, partly present):
Step 1: alpha-D-Glucose <=> alpha-D-Glucose 6-phosphate. Reaction R01786 or R02189 or R09085.
Step 2: alpha-D-Glucose 6-phosphate <=> D-Fructose 6-phosphate (R13199, EC 5.3.1.9). Catalysed by glucose-6-phosphate isomerase: FH779_00165.
Step 3: D-Fructose 6-phosphate <=> D-Fructose 1,6-bisphosphate. ATP + D-Fructose 6-phosphate <=> ADP + D-Fructose 1,6-bisphosphate (R00756, EC 2.7.1.11). Catalysed by 6-phosphofructokinase 1: pfkA (FH779_06115).
Step 4: D-Fructose 1,6-bisphosphate <=> Glycerone phosphate + D-Glyceraldehyde 3-phosphate. Reaction R01068 (fbaA), as in step 7 of module M00003.
Step 5: Glycerone phosphate <=> D-Glyceraldehyde 3-phosphate. Reaction R01015 (FH779_02590), as in step 6 of module M00003.
Step 6: D-Glyceraldehyde 3-phosphate <=> 3-Phospho-D-glyceroyl phosphate. Reaction R01061 (gap, FH779_12235), as in step 5 of module M00003.
Step 7: 3-Phospho-D-glyceroyl phosphate <=> 3-Phospho-D-glycerate. Reaction R01512 (FH779_16915), as in step 4 of module M00003.
Step 8: 3-Phospho-D-glycerate <=> 2-Phospho-D-glycerate. Reaction R01518 (FH779_14570), as in step 3 of module M00003.
Step 9: 2-Phospho-D-glycerate <=> Phosphoenolpyruvate. Reaction R00658 (FH779_02980), as in step 2 of module M00003.
Step 10: Phosphoenolpyruvate <=> Pyruvate. ATP + Pyruvate <=> ADP + Phosphoenolpyruvate (R00200, EC 2.7.1.40). Catalysed by pyruvate kinase: pyk (FH779_17280).

Lysine biosynthesis, succinyl-DAP pathway, aspartate => lysine (module M00016, partly present):
Step 1: L-Aspartate <=> 4-Phospho-L-aspartate. Reaction R00480 (FH779_00580, thrA), as in step 1 of module M00527.
Step 2: 4-Phospho-L-aspartate <=> L-Aspartate 4-semialdehyde. Reaction R02291 (FH779_16800), as in step 2 of module M00527.
Step 3: L-Aspartate 4-semialdehyde <=> (2S,4S)-4-Hydroxy-2,3,4,5-tetrahydrodipicolinate. Reaction R10147 (FH779_08990), as in step 3 of module M00527.
Step 4: (2S,4S)-4-Hydroxy-2,3,4,5-tetrahydrodipicolinate <=> 2,3,4,5-Tetrahydrodipicolinate. Reaction R04198 (dapB), as in step 4 of module M00527. Alternatively: Reaction R04199 (dapB), as in step 4 of module M00527.
Step 5: 2,3,4,5-Tetrahydrodipicolinate <=> N-Succinyl-2-L-amino-6-oxoheptanedioate. Succinyl-CoA + 2,3,4,5-Tetrahydrodipicolinate + H2O <=> CoA + N-Succinyl-2-L-amino-6-oxoheptanedioate (R04365, EC 2.3.1.117). Catalysed by 2,3,4,5-tetrahydropyridine-2,6-dicarboxylate N-succinyltransferase: FH779_04775.
Step 6: N-Succinyl-2-L-amino-6-oxoheptanedioate <=> N-Succinyl-LL-2,6-diaminoheptanedioate. N-Succinyl-LL-2,6-diaminoheptanedioate + 2-Oxoglutarate <=> N-Succinyl-2-L-amino-6-oxoheptanedioate + L-Glutamate (R04475, EC 2.6.1.17). Catalysed by acetylornithine/N-succinyldiaminopimelate aminotransferase: FH779_02665, FH779_08465.
Step 7: N-Succinyl-LL-2,6-diaminoheptanedioate <=> LL-2,6-Diaminoheptanedioate. Reaction R02734.
Step 8: LL-2,6-Diaminoheptanedioate <=> meso-2,6-Diaminoheptanedioate. Reaction R02735 (FH779_01650), as in step 6 of module M00527.
Step 9: meso-2,6-Diaminoheptanedioate <=> L-Lysine. Reaction R00451 (lysA), as in step 7 of module M00527.

Methionine biosynthesis, aspartate => homoserine => methionine (module M00017, partly present):
Step 1: L-Aspartate <=> 4-Phospho-L-aspartate. Reaction R00480 (FH779_00580, thrA), as in step 1 of module M00527.
Step 2: 4-Phospho-L-aspartate <=> L-Aspartate 4-semialdehyde. Reaction R02291 (FH779_16800), as in step 2 of module M00527.
Step 3: L-Aspartate 4-semialdehyde <=> L-Homoserine. Reaction R01773 (FH779_08510, thrA), as in step 3 of module M00018. Alternatively: Reaction R01775 (FH779_08510, thrA), as in step 3 of module M00018.
Step 4: L-Homoserine <=> O-Succinyl-L-homoserine. Succinyl-CoA + L-Homoserine <=> CoA + O-Succinyl-L-homoserine (R01777, EC 2.3.1.46). Catalysed by homoserine O-acetyltransferase/O-succinyltransferase: metX (FH779_16760).
Step 5: O-Succinyl-L-homoserine <=> L-Cystathionine. Reaction R03260.
Step 6: From the product of step 3: L-Homoserine <=> O-Phospho-L-homoserine. Reaction R01771 (FH779_16415), as in step 4 of module M00018.
Step 7: O-Phospho-L-homoserine <=> L-Cystathionine. Reaction R13363.
Step 8: L-Cystathionine <=> L-Homocysteine. L-Cystathionine + H2O <=> L-Homocysteine + Ammonia + Pyruvate (R01286, EC 4.4.1.13). Catalysed by cysteine-S-conjugate beta-lyase: FH779_00890.
Step 9: L-Homocysteine <=> L-Methionine. 5-Methyltetrahydrofolate + L-Homocysteine <=> Tetrahydrofolate + L-Methionine (R00946, EC 2.1.1.13). Catalysed by 5-methyltetrahydrofolate--homocysteine methyltransferase: metH (FH779_08500), FH779_08505. Alternatively: 5-Methyltetrahydropteroyltri-L-glutamate + L-Homocysteine <=> Tetrahydropteroyltri-L-glutamate + L-Methionine (R04405, EC 2.1.1.14). Catalysed by 5-methyltetrahydropteroyltriglutamate--homocysteine methyltransferase: metE (FH779_16695).

Heme biosynthesis, plants and bacteria, glutamate => heme (module M00121, partly present):
Step 1: L-Glutamate <=> L-Glutamyl-tRNA(Glu). Reaction R05578.
Step 2: L-Glutamyl-tRNA(Glu) <=> (S)-4-Amino-5-oxopentanoate. L-Glutamyl-tRNA(Glu) + NADPH + H+ <=> (S)-4-Amino-5-oxopentanoate + tRNA(Glu) + NADP+ (R04109, EC 1.2.1.70). Catalysed by glutamyl-tRNA reductase: hemA (FH779_12725).
Step 3: (S)-4-Amino-5-oxopentanoate <=> 5-Aminolevulinate. 5-Aminolevulinate <=> (S)-4-Amino-5-oxopentanoate (R02272, EC 5.4.3.8). Catalysed by glutamate-1-semialdehyde 2,1-aminomutase: hemL (FH779_09145).
Step 4: 5-Aminolevulinate <=> Porphobilinogen. 2 5-Aminolevulinate <=> Porphobilinogen + 2 H2O (R00036, EC 4.2.1.24). Catalysed by porphobilinogen synthase: hemB (FH779_08795).
Step 5: Porphobilinogen <=> Hydroxymethylbilane. 4 Porphobilinogen + H2O <=> Hydroxymethylbilane + 4 Ammonia (R00084, EC 2.5.1.61). Catalysed by hydroxymethylbilane synthase: hemC (FH779_12720).
Step 6: Hydroxymethylbilane <=> Uroporphyrinogen III. Hydroxymethylbilane <=> Uroporphyrinogen III + H2O (R03165, EC 4.2.1.75). Catalysed by uroporphyrinogen-III synthase: FH779_00795, FH779_12715.
Step 7: Uroporphyrinogen III <=> Coproporphyrinogen III. Uroporphyrinogen III <=> Coproporphyrinogen III + 4 CO2 (R03197, EC 4.1.1.37). Catalysed by uroporphyrinogen decarboxylase: hemE (FH779_12710).
Step 8: Coproporphyrinogen III <=> Protoporphyrinogen IX. Coproporphyrinogen III + Oxygen <=> Protoporphyrinogen IX + 2 CO2 + 2 H2O (R03220, EC 1.3.3.3). Catalysed by coproporphyrinogen III oxidase: hemF (FH779_04385). Alternatively: Coproporphyrinogen III + 2 S-Adenosyl-L-methionine <=> Protoporphyrinogen IX + 2 CO2 + 2 L-Methionine + 2 5'-Deoxyadenosine (R06895, EC 1.3.98.3). Catalysed by oxygen-independent coproporphyrinogen III oxidase: hemN (FH779_13520).
Step 9: Protoporphyrinogen IX <=> Protoporphyrin. Reaction R03222 or R09489 or R12605.
Step 10: Protoporphyrin <=> Heme. Protoporphyrin + Fe2+ <=> Heme + 2 H+ (R00310, EC 4.98.1.1). Catalysed by protoporphyrin/coproporphyrin ferrochelatase: FH779_12775.

Riboflavin biosynthesis, plants and bacteria, GTP => riboflavin/FMN/FAD (module M00125, partly present):
Step 1: GTP <=> 2,5-Diamino-6-(5-phospho-D-ribosylamino)pyrimidin-4(3H)-one. GTP + 4 H2O <=> Formate + 2,5-Diamino-6-(5-phospho-D-ribosylamino)pyrimidin-4(3H)-one + 2 Orthophosphate (R00425, EC 3.5.4.25). Catalysed by 3,4-dihydroxy 2-butanone 4-phosphate synthase / GTP cyclohydrolase II: ribB (FH779_14415).
Step 2: 2,5-Diamino-6-(5-phospho-D-ribosylamino)pyrimidin-4(3H)-one <=> 5-Amino-6-(5'-phosphoribosylamino)uracil. 2,5-Diamino-6-(5-phospho-D-ribosylamino)pyrimidin-4(3H)-one + H2O <=> 5-Amino-6-(5'-phosphoribosylamino)uracil + Ammonia (R03459, EC 3.5.4.26). Catalysed by diaminohydroxyphosphoribosylaminopyrimidine deaminase / 5-amino-6-(5-phosphoribosylamino)uracil reductase: ribD (FH779_06145).
Step 3: 5-Amino-6-(5'-phosphoribosylamino)uracil <=> 5-Amino-6-(5'-phospho-D-ribitylamino)uracil. 5-Amino-6-(5'-phospho-D-ribitylamino)uracil + NADP+ <=> 5-Amino-6-(5'-phosphoribosylamino)uracil + NADPH + H+ (R03458, EC 1.1.1.193). Catalysed by diaminohydroxyphosphoribosylaminopyrimidine deaminase / 5-amino-6-(5-phosphoribosylamino)uracil reductase: ribD.
Step 4: 5-Amino-6-(5'-phospho-D-ribitylamino)uracil <=> 5-Amino-6-(1-D-ribitylamino)uracil. Reaction R07280.
Step 5: New starting compound: D-Ribulose 5-phosphate <=> L-3,4-Dihydroxybutan-2-one 4-phosphate. D-Ribulose 5-phosphate <=> L-3,4-Dihydroxybutan-2-one 4-phosphate + Formate (R07281, EC 4.1.99.12). Catalysed by 3,4-dihydroxy 2-butanone 4-phosphate synthase: ribB (FH779_11520); 3,4-dihydroxy 2-butanone 4-phosphate synthase / GTP cyclohydrolase II: ribB.
Step 6: 5-Amino-6-(1-D-ribitylamino)uracil + L-3,4-Dihydroxybutan-2-one 4-phosphate <=> 6,7-Dimethyl-8-(D-ribityl)lumazine. 5-Amino-6-(1-D-ribitylamino)uracil + L-3,4-Dihydroxybutan-2-one 4-phosphate <=> 6,7-Dimethyl-8-(D-ribityl)lumazine + 2 H2O + Orthophosphate (R04457, EC 2.5.1.78). Catalysed by 6,7-dimethyl-8-ribityllumazine synthase: FH779_01215.
Step 7: 6,7-Dimethyl-8-(D-ribityl)lumazine <=> Riboflavin. 2 6,7-Dimethyl-8-(D-ribityl)lumazine <=> Riboflavin + 5-Amino-6-(1-D-ribitylamino)uracil (R00066, EC 2.5.1.9). Catalysed by riboflavin synthase: FH779_17240.
Step 8: Riboflavin <=> FMN. ATP + Riboflavin <=> ADP + FMN (R00549, EC 2.7.1.26). Catalysed by riboflavin kinase / FMN adenylyltransferase: FH779_16780.
Step 9: FMN <=> FAD. ATP + FMN <=> Diphosphate + FAD (R00161, EC 2.7.7.2). Catalysed by riboflavin kinase / FMN adenylyltransferase: FH779_16780.

Menaquinone biosynthesis, chorismate (+ polyprenyl-PP) => menaquinol (module M00116, partly present):
Step 1: Chorismate <=> Isochorismate (R01717, EC 5.4.4.2). Catalysed by isochorismate synthase: FH779_11555.
Step 2: Isochorismate <=> 2-Succinyl-5-enolpyruvyl-6-hydroxy-3-cyclohexene-1-carboxylate. Isochorismate + 2-Oxoglutarate <=> 2-Succinyl-5-enolpyruvyl-6-hydroxy-3-cyclohexene-1-carboxylate + CO2 (R08165, EC 2.2.1.9). Catalysed by 2-succinyl-5-enolpyruvyl-6-hydroxy-3-cyclohexene-1-carboxylate synthase: menD (FH779_10675).
Step 3: 2-Succinyl-5-enolpyruvyl-6-hydroxy-3-cyclohexene-1-carboxylate <=> (1R,6R)-6-Hydroxy-2-succinylcyclohexa-2,4-diene-1-carboxylate. Reaction R08166.
Step 4: (1R,6R)-6-Hydroxy-2-succinylcyclohexa-2,4-diene-1-carboxylate <=> 2-Succinylbenzoate. 2-Succinylbenzoate + H2O <=> (1R,6R)-6-Hydroxy-2-succinylcyclohexa-2,4-diene-1-carboxylate (R04031, EC 4.2.1.113). Catalysed by o-succinylbenzoate synthase: FH779_04110.
Step 5: 2-Succinylbenzoate <=> 2-Succinylbenzoyl-CoA. ATP + 2-Succinylbenzoate + CoA <=> AMP + Diphosphate + 2-Succinylbenzoyl-CoA (R04030, EC 6.2.1.26). Catalysed by o-succinylbenzoate---CoA ligase: FH779_04120.
Step 6: 2-Succinylbenzoyl-CoA <=> 1,4-Dihydroxy-2-naphthoyl-CoA. 2-Succinylbenzoyl-CoA <=> 1,4-Dihydroxy-2-naphthoyl-CoA + H2O (R07263, EC 4.1.3.36). Catalysed by naphthoate synthase: FH779_11550.
Step 7: 1,4-Dihydroxy-2-naphthoyl-CoA <=> 1,4-Dihydroxy-2-naphthoate. 1,4-Dihydroxy-2-naphthoyl-CoA + H2O <=> 1,4-Dihydroxy-2-naphthoate + CoA (R07262, EC 3.1.2.28). Catalysed by 1,4-dihydroxy-2-naphthoyl-CoA hydrolase: FH779_11560.
Step 8: 1,4-Dihydroxy-2-naphthoate + all-trans-Polyprenyl diphosphate <=> Demethylmenaquinol. all-trans-Polyprenyl diphosphate + 1,4-Dihydroxy-2-naphthoate <=> Demethylmenaquinol + Diphosphate + CO2 (R10757, EC 2.5.1.74). Catalysed by 1,4-dihydroxy-2-naphthoate polyprenyltransferase: menA (FH779_11500).
Step 9: Demethylmenaquinol <=> Menaquinol. Demethylmenaquinol + S-Adenosyl-L-methionine <=> Menaquinol + S-Adenosyl-L-homocysteine (R09736, EC 2.1.1.163). Catalysed by demethylmenaquinone methyltransferase / 2-methoxy-6-polyprenyl-1,4-benzoquinol methylase: ubiE (FH779_12650).

Phenylacetate degradation, phenylaxetate => acetyl-CoA/succinyl-CoA (module M00878, partly present):
Step 1: Phenylacetic acid <=> Phenylacetyl-CoA. ATP + Phenylacetic acid + CoA <=> AMP + Diphosphate + Phenylacetyl-CoA (R02539, EC 6.2.1.30). Catalysed by phenylacetate-CoA ligase: FH779_08180, FH779_11605.
Step 2: Phenylacetyl-CoA <=> 2-(1,2-Epoxy-1,2-dihydrophenyl)acetyl-CoA. Phenylacetyl-CoA + Oxygen + NADPH + H+ <=> 2-(1,2-Epoxy-1,2-dihydrophenyl)acetyl-CoA + H2O + NADP+ (R09838, EC 1.14.13.149). Catalysed by ring-1,2-phenylacetyl-CoA epoxidase subunit PaaA: paaA (FH779_08195); ring-1,2-phenylacetyl-CoA epoxidase subunit PaaC: paaC (FH779_08205); ring-1,2-phenylacetyl-CoA epoxidase subunit PaaD: paaJ (FH779_08210).
Step 3: 2-(1,2-Epoxy-1,2-dihydrophenyl)acetyl-CoA <=> 2-Oxepin-2(3H)-ylideneacetyl-CoA (R09837, EC 5.3.3.18). Catalysed by 2-(1,2-epoxy-1,2-dihydrophenyl)acetyl-CoA isomerase: FH779_08215.
Step 4: 2-Oxepin-2(3H)-ylideneacetyl-CoA <=> 3-Oxo-5,6-dehydrosuberyl-CoA semialdehyde. 2-Oxepin-2(3H)-ylideneacetyl-CoA + H2O <=> 3-Oxo-5,6-dehydrosuberyl-CoA semialdehyde (R09836, EC 3.3.2.12). Catalysed by oxepin-CoA hydrolase / 3-oxo-5,6-dehydrosuberyl-CoA semialdehyde dehydrogenase: paaZ (FH779_08240).
Step 5: 3-Oxo-5,6-dehydrosuberyl-CoA semialdehyde <=> 3-Oxo-5,6-dehydrosuberyl-CoA. 3-Oxo-5,6-dehydrosuberyl-CoA semialdehyde + NADP+ + H2O <=> 3-Oxo-5,6-dehydrosuberyl-CoA + NADPH + H+ (R09820, EC 1.2.1.91). Catalysed by oxepin-CoA hydrolase / 3-oxo-5,6-dehydrosuberyl-CoA semialdehyde dehydrogenase: paaZ.
Step 6: 3-Oxo-5,6-dehydrosuberyl-CoA <=> 5-Carboxy-2-pentenoyl-CoA. 3-Oxo-5,6-dehydrosuberyl-CoA + CoA <=> 5-Carboxy-2-pentenoyl-CoA + Acetyl-CoA (R09839, EC 2.3.1.223). Catalysed by 2-(1,2-epoxy-1,2-dihydrophenyl)acetyl-CoA isomerase: FH779_08215.
Step 7: 5-Carboxy-2-pentenoyl-CoA <=> (3S)-3-Hydroxyadipyl-CoA. Reaction R06942.
Step 8: (3S)-3-Hydroxyadipyl-CoA <=> 3-Oxoadipyl-CoA. (3S)-3-Hydroxyadipyl-CoA + NAD+ <=> 3-Oxoadipyl-CoA + NADH + H+ (R06941, EC 1.1.1.157). Catalysed by 3-hydroxybutyryl-CoA dehydrogenase: FH779_08220, FH779_14655.
Step 9: 3-Oxoadipyl-CoA <=> Succinyl-CoA. Succinyl-CoA + Acetyl-CoA <=> CoA + 3-Oxoadipyl-CoA (R00829, EC 2.3.1.16). Catalysed by acetyl-CoA acyltransferase: FH779_02870.

Pimeloyl-ACP biosynthesis, BioC-BioH pathway, malonyl-ACP => pimeloyl-ACP (module M00572, partly present):
Step 1: Malonyl-[acyl-carrier protein] <=> Malonyl-[acp] methyl ester. Reaction R09543.
Step 2: Malonyl-[acp] methyl ester <=> 3-Ketoglutaryl-[acp] methyl ester. Malonyl-[acp] methyl ester + Malonyl-[acyl-carrier protein] <=> 3-Ketoglutaryl-[acp] methyl ester + CO2 + Acyl-carrier protein (R10115, EC 2.3.1.179, 2.3.1.41). Catalysed by 3-oxoacyl-[acyl-carrier-protein] synthase I: FH779_11680, FH779_11740; 3-oxoacyl-[acyl-carrier-protein] synthase II: FH779_11665, fabF.
Step 3: 3-Ketoglutaryl-[acp] methyl ester <=> 3-Hydroxyglutaryl-[acp] methyl ester. 3-Ketoglutaryl-[acp] methyl ester + NADPH + H+ <=> 3-Hydroxyglutaryl-[acp] methyl ester + NADP+ (R10116, EC 1.1.1.100). Catalysed by 3-oxoacyl-[acyl-carrier protein] reductase: fabG.
Step 4: 3-Hydroxyglutaryl-[acp] methyl ester <=> Enoylglutaryl-[acp] methyl ester. 3-Hydroxyglutaryl-[acp] methyl ester <=> Enoylglutaryl-[acp] methyl ester + H2O (R10117, EC 4.2.1.59). Catalysed by 3-hydroxyacyl-[acyl-carrier-protein] dehydratase: FH779_11640.
Step 5: Enoylglutaryl-[acp] methyl ester <=> Glutaryl-[acp] methyl ester. Reaction R10118.
Step 6: Glutaryl-[acp] methyl ester <=> 3-Ketopimeloyl-[acp] methyl ester. Glutaryl-[acp] methyl ester + Malonyl-[acyl-carrier protein] <=> 3-Ketopimeloyl-[acp] methyl ester + CO2 + Acyl-carrier protein (R10119, EC 2.3.1.179, 2.3.1.41). Catalysed by 3-oxoacyl-[acyl-carrier-protein] synthase I: FH779_11680, FH779_11740; 3-oxoacyl-[acyl-carrier-protein] synthase II: FH779_11665, fabF.
Step 7: 3-Ketopimeloyl-[acp] methyl ester <=> 3-Hydroxypimeloyl-[acp] methyl ester. 3-Ketopimeloyl-[acp] methyl ester + NADPH + H+ <=> 3-Hydroxypimeloyl-[acp] methyl ester + NADP+ (R10120, EC 1.1.1.100). Catalysed by 3-oxoacyl-[acyl-carrier protein] reductase: fabG.
Step 8: 3-Hydroxypimeloyl-[acp] methyl ester <=> Enoylpimeloyl-[acp] methyl ester. 3-Hydroxypimeloyl-[acp] methyl ester <=> Enoylpimeloyl-[acp] methyl ester + H2O (R10121, EC 4.2.1.59). Catalysed by 3-hydroxyacyl-[acyl-carrier-protein] dehydratase: FH779_11640.
Step 9: Enoylpimeloyl-[acp] methyl ester <=> Pimeloyl-[acyl-carrier protein] methyl ester. Reaction R10122.
Step 10: Pimeloyl-[acyl-carrier protein] methyl ester <=> Pimeloyl-[acyl-carrier protein]. Reaction R09725.

Arginine biosynthesis, glutamate => acetylcitrulline => arginine (module M00845, partly present):
Step 1: L-Glutamate <=> N-Acetyl-L-glutamate. Reaction R00259.
Step 2: N-Acetyl-L-glutamate <=> N-Acetyl-L-glutamate 5-phosphate. ATP + N-Acetyl-L-glutamate <=> ADP + N-Acetyl-L-glutamate 5-phosphate (R02649, EC 2.7.2.8). Catalysed by acetylglutamate kinase: argB (FH779_02635).
Step 3: N-Acetyl-L-glutamate 5-phosphate <=> N-Acetyl-L-glutamate 5-semialdehyde. N-Acetyl-L-glutamate 5-semialdehyde + Orthophosphate + NADP+ <=> N-Acetyl-L-glutamate 5-phosphate + NADPH + H+ (R03443, EC 1.2.1.38). Catalysed by N-acetyl-gamma-glutamyl-phosphate reductase: FH779_02655.
Step 4: N-Acetyl-L-glutamate 5-semialdehyde <=> N-Acetylornithine. N-Acetylornithine + 2-Oxoglutarate <=> N-Acetyl-L-glutamate 5-semialdehyde + L-Glutamate (R02283, EC 2.6.1.11). Catalysed by acetylornithine/N-succinyldiaminopimelate aminotransferase: FH779_02665, FH779_08465.
Step 5: N-Acetylornithine + Carbamoyl phosphate <=> N-Acetyl-L-citrulline. Reaction R07245.
Step 6: N-Acetyl-L-citrulline <=> L-Citrulline. N-Acetyl-L-citrulline + H2O <=> Acetate + L-Citrulline (R09107, EC 3.5.1.16). Catalysed by acetylornithine deacetylase: FH779_02630.
Step 7: L-Citrulline + L-Aspartate <=> N-(L-Arginino)succinate. ATP + L-Citrulline + L-Aspartate <=> AMP + Diphosphate + N-(L-Arginino)succinate (R01954, EC 6.3.4.5). Catalysed by argininosuccinate synthase: argG (FH779_02650).
Step 8: N-(L-Arginino)succinate <=> L-Arginine + Fumarate. N-(L-Arginino)succinate <=> Fumarate + L-Arginine (R01086, EC 4.3.2.1). Catalysed by argininosuccinate lyase: argH (FH779_00595).

UDP-MurNAc biosynthesis, Fru-6P => UDP-MurNAc (module M00995, partly present):
Step 1: D-Fructose 6-phosphate <=> D-Glucosamine 6-phosphate. L-Glutamine + D-Fructose 6-phosphate <=> L-Glutamate + D-Glucosamine 6-phosphate (R00768, EC 2.6.1.16). Catalysed by glutamine---fructose-6-phosphate transaminase (isomerizing): glmS (FH779_17235).
Step 2: D-Glucosamine 6-phosphate <=> alpha-D-Glucosamine 1-phosphate. Reaction R02060.
Step 3: alpha-D-Glucosamine 1-phosphate <=> N-Acetyl-alpha-D-glucosamine 1-phosphate. Acetyl-CoA + alpha-D-Glucosamine 1-phosphate <=> CoA + N-Acetyl-alpha-D-glucosamine 1-phosphate (R05332, EC 2.3.1.157). Catalysed by bifunctional UDP-N-acetylglucosamine pyrophosphorylase / glucosamine-1-phosphate N-acetyltransferase: FH779_15185.
Step 4: N-Acetyl-alpha-D-glucosamine 1-phosphate <=> UDP-N-acetyl-alpha-D-glucosamine. UTP + N-Acetyl-alpha-D-glucosamine 1-phosphate <=> Diphosphate + UDP-N-acetyl-alpha-D-glucosamine (R00416, EC 2.7.7.23). Catalysed by bifunctional UDP-N-acetylglucosamine pyrophosphorylase / glucosamine-1-phosphate N-acetyltransferase: FH779_15185.
Step 5: UDP-N-acetyl-alpha-D-glucosamine <=> UDP-N-acetyl-3-(1-carboxyvinyl)-D-glucosamine. Phosphoenolpyruvate + UDP-N-acetyl-alpha-D-glucosamine <=> UDP-N-acetyl-3-(1-carboxyvinyl)-D-glucosamine + Orthophosphate (R00660, EC 2.5.1.7). Catalysed by UDP-N-acetylglucosamine 1-carboxyvinyltransferase: murA (FH779_06165).
Step 6: UDP-N-acetyl-3-(1-carboxyvinyl)-D-glucosamine <=> UDP-N-acetylmuramate. UDP-N-acetylmuramate + NAD+ <=> UDP-N-acetyl-3-(1-carboxyvinyl)-D-glucosamine + NADH + H+ (R03191, EC 1.3.1.98). Catalysed by UDP-N-acetylmuramate dehydrogenase: murB (FH779_06060). Alternatively: UDP-N-acetylmuramate + NADP+ <=> UDP-N-acetyl-3-(1-carboxyvinyl)-D-glucosamine + NADPH + H+ (R03192, EC 1.3.1.98). Catalysed by UDP-N-acetylmuramate dehydrogenase: murB.

PreQ1 biosynthesis, GTP => 7-Aminomethyl-7-deazaguanine (module M00988, partly present):
Step 1: GTP <=> Formamidopyrimidine nucleoside triphosphate. Reaction R00428 (folE), as in step 1 of module M00126.
Step 2: Formamidopyrimidine nucleoside triphosphate <=> 2,5-Diaminopyrimidine nucleoside triphosphate. Reaction R05046 (folE), as in step 2 of module M00126.
Step 3: 2,5-Diaminopyrimidine nucleoside triphosphate <=> 2,5-Diamino-6-(5'-triphosphoryl-3',4'-trihydroxy-2'-oxopentyl)-amino-4-oxopyrimidine. Reaction R05048 (folE), as in step 3 of module M00126.
Step 4: 2,5-Diamino-6-(5'-triphosphoryl-3',4'-trihydroxy-2'-oxopentyl)-amino-4-oxopyrimidine <=> 7,8-Dihydroneopterin 3'-triphosphate. Reaction R04639 (folE), as in step 4 of module M00126.
Step 5: 7,8-Dihydroneopterin 3'-triphosphate <=> 6-Carboxy-5,6,7,8-tetrahydropterin. 7,8-Dihydroneopterin 3'-triphosphate + H2O <=> 6-Carboxy-5,6,7,8-tetrahydropterin + Acetaldehyde + Triphosphate (R09959, EC 4.1.2.50). Catalysed by 6-pyruvoyltetrahydropterin/6-carboxytetrahydropterin synthase: FH779_13355, queD (FH779_17160).
Step 6: 6-Carboxy-5,6,7,8-tetrahydropterin <=> 7-Carboxy-7-carbaguanine. 6-Carboxy-5,6,7,8-tetrahydropterin <=> 7-Carboxy-7-carbaguanine + Ammonia (R10002, EC 4.3.99.3). Catalysed by 7-carboxy-7-deazaguanine synthase: FH779_00200.
Step 7: 7-Carboxy-7-carbaguanine <=> 7-Cyano-7-carbaguanine. Reaction R09978.
Step 8: 7-Cyano-7-carbaguanine <=> 7-Aminomethyl-7-carbaguanine. Reaction R07605.

Shikimate pathway, phosphoenolpyruvate + erythrose-4P => chorismate (module M00022, partly present):
Step 1: Phosphoenolpyruvate + D-Erythrose 4-phosphate <=> 2-Dehydro-3-deoxy-D-arabino-heptonate 7-phosphate. Reaction R01826.
Step 2: 2-Dehydro-3-deoxy-D-arabino-heptonate 7-phosphate <=> 3-Dehydroquinate. 2-Dehydro-3-deoxy-D-arabino-heptonate 7-phosphate <=> 3-Dehydroquinate + Orthophosphate (R03083, EC 4.2.3.4). Catalysed by 3-dehydroquinate synthase: aroB (FH779_04035).
Step 3: 3-Dehydroquinate <=> 3-Dehydroshikimate. 3-Dehydroquinate <=> 3-Dehydroshikimate + H2O (R03084, EC 4.2.1.10). Catalysed by 3-dehydroquinate dehydratase II: FH779_14090.
Step 4: 3-Dehydroshikimate <=> Shikimate. Reaction R02413.
Step 5: Shikimate <=> Shikimate 3-phosphate. ATP + Shikimate <=> ADP + Shikimate 3-phosphate (R02412, EC 2.7.1.71). Catalysed by shikimate kinase: FH779_12575.
Step 6: Shikimate 3-phosphate <=> 5-O-(1-Carboxyvinyl)-3-phosphoshikimate. Phosphoenolpyruvate + Shikimate 3-phosphate <=> Orthophosphate + 5-O-(1-Carboxyvinyl)-3-phosphoshikimate (R03460, EC 2.5.1.19). Catalysed by 3-phosphoshikimate 1-carboxyvinyltransferase: FH779_00775.
Step 7: 5-O-(1-Carboxyvinyl)-3-phosphoshikimate <=> Chorismate. 5-O-(1-Carboxyvinyl)-3-phosphoshikimate <=> Chorismate + Orthophosphate (R01714, EC 4.2.3.5). Catalysed by chorismate synthase: aroC (FH779_12635).

Glyoxylate cycle (module M00012, partly present):
Step 1: Acetyl-CoA + Oxaloacetate <=> Citrate. Reaction R00351 (FH779_02985), as in step 1 of module M00010.
Step 2: Citrate <=> cis-Aconitate. Reaction R01325 (FH779_00600, FH779_00605), as in step 2 of module M00010.
Step 3: cis-Aconitate <=> Isocitrate. Reaction R01900 (FH779_00600, FH779_00605), as in step 2 of module M00010.
Step 4: Isocitrate <=> Glyoxylate. Isocitrate <=> Succinate + Glyoxylate (R00479, EC 4.1.3.1). Catalysed by isocitrate/methylisocitrate lyase: aceA (FH779_11075).
Step 5: Acetyl-CoA + Glyoxylate <=> (S)-Malate. (S)-Malate + CoA <=> Acetyl-CoA + H2O + Glyoxylate (R00472, EC 2.3.3.9). Catalysed by malate synthase: aceB (FH779_11070).
Step 6: (S)-Malate <=> Oxaloacetate. Reaction R00342.

C5 isoprenoid biosynthesis, mevalonate pathway (module M00095, partly present):
Step 1: Acetyl-CoA <=> Acetoacetyl-CoA. 2 Acetyl-CoA <=> CoA + Acetoacetyl-CoA (R00238, EC 2.3.1.16, 2.3.1.9). Catalysed by acetyl-CoA C-acetyltransferase: FH779_04355; acetyl-CoA acyltransferase: FH779_02870.
Step 2: Acetoacetyl-CoA + Acetyl-CoA <=> (S)-3-Hydroxy-3-methylglutaryl-CoA. (S)-3-Hydroxy-3-methylglutaryl-CoA + CoA <=> Acetyl-CoA + H2O + Acetoacetyl-CoA (R01978, EC 2.3.3.10). Catalysed by hydroxymethylglutaryl-CoA synthase: FH779_00080.
Step 3: (S)-3-Hydroxy-3-methylglutaryl-CoA <=> (R)-Mevalonate. Reaction R02082.
Step 4: (R)-Mevalonate <=> (R)-5-Phosphomevalonate. ATP + (R)-Mevalonate <=> ADP + (R)-5-Phosphomevalonate (R02245, EC 2.7.1.36). Catalysed by mevalonate kinase: FH779_00305.
Step 5: (R)-5-Phosphomevalonate <=> (R)-5-Diphosphomevalonate. Reaction R03245.
Step 6: (R)-5-Diphosphomevalonate <=> Isopentenyl diphosphate. ATP + (R)-5-Diphosphomevalonate <=> ADP + Orthophosphate + Isopentenyl diphosphate + CO2 (R01121, EC 4.1.1.33). Catalysed by diphosphomevalonate decarboxylase: FH779_15620.
Step 7: Isopentenyl diphosphate <=> Dimethylallyl diphosphate (R01123, EC 5.3.3.2). Catalysed by isopentenyl-diphosphate Delta-isomerase: FH779_13360.

Pyrimidine deoxyribonucleotide biosynthesis, UDP => dTTP (module M00938, partly present):
Step 1: UDP <=> dUDP. Reaction R02018 (FH779_04520, FH779_04515), as in step 7 of module M00053.
Step 2: dUDP <=> dUTP. Reaction R02331 (FH779_01230), as in step 8 of module M00053.
Step 3: dUTP <=> dUMP. dUTP + H2O <=> dUMP + Diphosphate (R02100, EC 3.6.1.23). Catalysed by dUTP diphosphatase: FH779_00230.
Step 4: dUMP <=> dTMP. dUMP + 5,10-Methylenetetrahydrofolate <=> Dihydrofolate + dTMP (R02101, EC 2.1.1.45). Catalysed by thymidylate synthase: FH779_14520.
Step 5: dTMP <=> dTDP. Reaction R02094.
Step 6: dTDP <=> dTTP. ATP + dTDP <=> ADP + dTTP (R02093, EC 2.7.4.6). Catalysed by nucleoside-diphosphate kinase: FH779_01230.

Methylcitrate cycle (module M00982, partly present):
Step 1: Oxaloacetate + Propanoyl-CoA <=> 2-Methylcitrate. Reaction R00931.
Step 2: 2-Methylcitrate <=> 2-Methyl-trans-aconitate. Reaction R11263.
Step 3: 2-Methyl-trans-aconitate <=> (Z)-But-2-ene-1,2,3-tricarboxylate. Reaction R11264.
Step 4: (Z)-But-2-ene-1,2,3-tricarboxylate <=> (2S,3R)-3-Hydroxybutane-1,2,3-tricarboxylate. (2S,3R)-3-Hydroxybutane-1,2,3-tricarboxylate <=> (Z)-But-2-ene-1,2,3-tricarboxylate + H2O (R04425, EC 4.2.1.99). Catalysed by aconitate hydratase 2 / 2-methylisocitrate dehydratase: FH779_00600; aconitate hydratase A / 2-methylisocitrate dehydratase: FH779_00605.
Step 5: (2S,3R)-3-Hydroxybutane-1,2,3-tricarboxylate <=> Succinate. (2S,3R)-3-Hydroxybutane-1,2,3-tricarboxylate <=> Pyruvate + Succinate (R00409, EC 4.1.3.30). Catalysed by isocitrate/methylisocitrate lyase: aceA.
Step 6: Succinate <=> Fumarate. Reaction R02164 (FH779_10950, FH779_10945), as in step 5 of module M00011.
Step 7: Fumarate <=> (S)-Malate. Reaction R01082 (fumC), as in step 6 of module M00011.
Step 8: (S)-Malate <=> Oxaloacetate. Reaction R00361 (mqo), as in step 7 of module M00011.

UDP-ManNAc3NAcA biosynthesis, UDP-GlcNAc => UDP-ManNAc3NAcA (module M01035, partly present):
Step 1: UDP-N-acetyl-alpha-D-glucosamine <=> UDP-N-acetyl-2-amino-2-deoxy-D-glucuronate. Reaction R00421 (FH779_17300, FH779_17330), as in step 1 of module M01036.
Step 2: UDP-N-acetyl-2-amino-2-deoxy-D-glucuronate <=> UDP-2-acetamido-2-deoxy-alpha-D-ribo-hex-3-uluronate. UDP-N-acetyl-2-amino-2-deoxy-D-glucuronate + NAD+ <=> UDP-2-acetamido-2-deoxy-alpha-D-ribo-hex-3-uluronate + NADH + H+ (R10140, EC 1.1.1.335). Catalysed by UDP-N-acetyl-2-amino-2-deoxyglucuronate dehydrogenase: FH779_00830.
Step 3: UDP-2-acetamido-2-deoxy-alpha-D-ribo-hex-3-uluronate <=> UDP-2-acetamido-3-amino-2,3-dideoxy-alpha-D-glucuronate. UDP-2-acetamido-2-deoxy-alpha-D-ribo-hex-3-uluronate + L-Glutamate <=> UDP-2-acetamido-3-amino-2,3-dideoxy-alpha-D-glucuronate + 2-Oxoglutarate (R10141, EC 2.6.1.98). Catalysed by UDP-2-acetamido-2-deoxy-ribo-hexuluronate aminotransferase: FH779_13295.
Step 4: UDP-2-acetamido-3-amino-2,3-dideoxy-alpha-D-glucuronate <=> UDP-2,3-diacetamido-2,3-dideoxy-alpha-D-glucuronate. Acetyl-CoA + UDP-2-acetamido-3-amino-2,3-dideoxy-alpha-D-glucuronate <=> CoA + UDP-2,3-diacetamido-2,3-dideoxy-alpha-D-glucuronate (R10100, EC 2.3.1.201). Catalysed by UDP-2-acetamido-3-amino-2,3-dideoxy-glucuronate N-acetyltransferase: FH779_17345.
Step 5: UDP-2,3-diacetamido-2,3-dideoxy-alpha-D-glucuronate <=> UDP-2,3-diacetamido-2,3-dideoxy-alpha-D-mannuronate. Reaction R09600.

Ornithine-ammonia cycle (module M00978, partly present):
Step 1: Ammonia <=> L-Glutamine. ATP + L-Glutamate + Ammonia <=> ADP + Orthophosphate + L-Glutamine (R00253, EC 6.3.1.2). Catalysed by glutamine synthetase: FH779_13825.
